One subsystem of 360107.7 (emmamglass/ProbioticsAndWomensHealth), a genome-scale metabolic model of Campylobacter hominis ATCC BAA-381: 11 reactions and 14 genes.
The model file names no subsystems; reactions are grouped by the subsystem or pathway that their identifiers have in BiGG, VMH, KEGG or MetaCyc, so a group may be only a fragment of its pathway.
Gene identifiers with a prefix, such as cha:CHAB381_0240, appear to be sequence matches in KEGG and can belong to other species.

- N-Succinyl-L-2,6-diaminopimelate + H2O <-> Succinate + LL-2,6-Diaminopimelate in the cytosol. N-Succinyl-LL-2,6-diaminoheptanedioate amidohydrolase (EC 3.5.1.18), encoded by cha:CHAB381_0240.
- LL-2,6-Diaminopimelate <-> meso-2,6-Diaminopimelate in the cytosol. DAPE (EC 5.1.1.7), encoded by cha:CHAB381_0107 or cha:CHAB381_0492.
- H+ + meso-2,6-Diaminopimelate -> L-Lysine + CO2 in the cytosol. DAP-decarboxylase (EC 4.1.1.20), encoded by cha:CHAB381_1301.
- Saccharopine + H2O + NAD <-> NADH + 2-Oxoglutarate + L-Lysine + H+ in the cytosol. N6-(L-1,3-Dicarboxypropyl)-L-Lysine:Nad+ Oxidoreductase (L-Lysine-Forming) (EC 1.5.1.7), encoded by cha:CHAB381_0061.
- 2-Oxoglutarate + N-Succinyl-L-2,6-diaminopimelate <-> N-Succinyl-L-2-amino-6-oxopimelate + L-Glutamate in the cytosol. N-Succinyl-L-2,6-Diaminoheptanedioate:2-Oxoglutarate Amino-Transferase (EC 2.6.1.17), encoded by cha:CHAB381_0717.
- H2O + Succinyl-CoA + tetrahydrodipicolinate <-> N-Succinyl-L-2-amino-6-oxopimelate + CoA in the cytosol. Succinyl-Coa:2,3,4,5-Tetrahydropyridine-2,6-Dicarboxylate N-Succinyltransferase (EC 2.3.1.117), encoded by cha:CHAB381_1181.
- 2-Oxoglutarate + LL-2,6-Diaminopimelate -> H2O + L-Glutamate + H+ + tetrahydrodipicolinate in the cytosol. Ll-Dap Aminotransferase (EC 2.6.1.83), encoded by noe:CLI64_20630.
- tetrahydrodipicolinate + NAD <-> Dihydrodipicolinate + NADH + H+ in the cytosol. (S)-2,3,4,5-tetrahydropyridine-2,6-dicarboxylate:NAD(P)+ oxidoreductase (EC 1.3.1.26), encoded by cha:CHAB381_1358.
- NADP + tetrahydrodipicolinate <-> NADPH + H+ + Dihydrodipicolinate in the cytosol. (S)-2,3,4,5-tetrahydropyridine-2,6-dicarboxylate:NAD(P)+ oxidoreductase (EC 1.3.1.26), encoded by cha:CHAB381_1358.
- ATP + meso-2,6-Diaminopimelate + UDP-N-acetylmuramoyl-L-alanyl-D-glutamate -> UDP-N-acetylmuramoyl-L-alanyl-D-gamma-glutamyl-meso-2-6-diaminopimelate + ADP + Phosphate + H+ in the cytosol. Udp-N-Acetylmuramoyl-L-Alanyl-D-Glutamate:(L)-Meso-2,6-Diaminoheptanedioate Gamma-Ligase (Adp-Forming) (EC 6.3.2.13), encoded by cha:CHAB381_0197.
- Ala-Ala + UDP-N-acetylmuramoyl-L-alanyl-D-gamma-glutamyl-meso-2-6-diaminopimelate + ATP <-> UDP-N-acetylmuramoyl-L-alanyl-D-glutamyl-6-carboxy-L-lysyl-D-alanyl- D-alanine + ADP + Phosphate + H+ in the cytosol. UDP-N-acetylmuramoyl-L-alanyl-D-glutamyl-meso-2,6-diaminopimeloyl-D-alanyl-D-alanine synthetase (EC 6.3.2.10, 6.3.2.15), encoded by cha:CHAB381_0931 or dsf:UWK_01734 or hmo:HM1_1592 or thu:AC731_011185.

Subsystem: Lysine biosynthesis